Phenylalanine Metabolism in Klebsiella pneumoniae
Subsystem of all_models_refined (auz107/DS_Lab), a genome-scale metabolic model of Klebsiella pneumoniae. It holds 3 reactions and 10 genes.

- 1,2-Dihydroxy-1,2-dihydrophenylacetyl-CoA + Coenzyme A + 2 H2O => (3S)-3-Hydroxyadipyl-CoA + Acetyl-CoA + H+ + H2 in the cytosol. 1,2-Dihydroxy-1,2-dihydrophenylacetyl-CoA Hydratase/Isomerase/Ketothiolase complex, encoded by KPN_01478 and KPN_01468 and KPN_01475.
- (3S)-3-Hydroxyadipyl-CoA => H2 + 3-Oxoadipyl-CoA in the cytosol. 3-hydroxyadipyl-CoA dehydrogenase, encoded by KPN_01476 and KPN_01474.
- H2 + O2 + Phenylacetyl-CoA => 1,2-Dihydroxy-1,2-dihydrophenylacetyl-CoA in the cytosol. Phenylacetyl-CoA oxygenase/reductase, encoded by KPN_01471 and KPN_01473 and KPN_01470 and KPN_01472 and KPN_01469.